One subsystem of AGORA2 Weissella koreensis KACC 15510, a genome-scale metabolic model of Weissella koreensis KACC 15510, version 2.01: 7 reactions and 4 genes.

reaction | equation | compartment | EC | gene rule | PMID
acyl-carrier protein synthase | apoprotein + CoA → acyl carrier protein + H+ + adenosine 3,5-bismonophosphate(4-) | cytosol | 2.7.8.7 | - | -
Pantothenate Kinase | ATP + (R)-Pantothenate → D-4-Phosphopantothenate + ADP + H+ | cytosol | 2.7.1.33 | coaA [WKK_RS01770] | -
Phosphopantothenate-Cysteine Ligase | D-4-Phosphopantothenate + ATP + L-cysteine → N-((R)-4-Phosphopantothenoyl)-L-cysteine + AMP + H+ + Diphosphate | cytosol | 6.3.2.-, 6.3.2.5 | coaBC [WKK_RS05895] | -
Phosphopantothenoylcysteine Decarboxylase | N-((R)-4-Phosphopantothenoyl)-L-cysteine + H+ → CO2 + Pantetheine 4-phosphate | cytosol | 4.1.1.36 | coaBC [WKK_RS05895] and coaBC [WKK_RS05895] | -
Phosphopantetheine Adenylyltransferase (Ec 2.7.7.3) | ATP + H+ + Pantetheine 4-phosphate → Dephospho-CoA + Diphosphate | cytosol | - | coaD [WKK_RS00425] | -
Dephospho Coenzyme A Kinase | ATP + Dephospho-CoA → ADP + CoA + H+ | cytosol | 2.7.1.24 | coaE [WKK_RS00865] | -
(R)-4-Phosphopantothenate:L-Cysteine Ligase Ec:6.3.2.5 | D-4-Phosphopantothenate + CTP + L-cysteine → N-((R)-4-Phosphopantothenoyl)-L-cysteine + CMP + H+ + Diphosphate | cytosol | 6.3.2.5 | coaBC [WKK_RS05895] | -

Genes: coaE, coaA, coaBC, coaD

Subsystem: CoA synthesis